Folate transport and metabolism - Rickettsia rickettsii Hlp#2
KEGG pathway rrp04981
Organism: Rickettsia rickettsii Hlp#2 (Prokaryotes > Bacteria > Alphaproteobacteria > Rickettsia)
Derived from the reference map by orthology, which does not show that the pathway is active here.
Class: Organismal Systems > Digestive system

## Genes
- RPK_00210: dihydrofolate reductase [K00287; EC 1.5.1.3]
- glyA (RPK_06295): serine hydroxymethyltransferase [K00600; EC 2.1.2.1]
- RPK_02225: 5-formyltetrahydrofolate cyclo-ligase [K01934; EC 6.3.3.2]
